Organism: Pseudomonas aeruginosa
Category: Metabolite Pathway / Metabolic
Propagated by homology from SMP0001629

Summary:
Phospholipids are membrane components in P. aeruginosa. All phospholipids contain sn-glycerol-3-phosphate esterified with fatty acids at the sn-1 and sn-2 positions. The reaction starts from a glycerone phosphate (dihydroxyacetone phosphate) produced in glycolysis. The glycerone phosphate is transformed into an sn-glycerol 3-phosphate (glycerol 3 phosphate) by NADPH-driven glycerol-3-phosphate dehydrogenase. sn-Glycerol 3-phosphate is transformed to a 1-acyl-sn-glycerol 3-phosphate (lysophosphatidic acid). This can be achieved by an sn-glycerol-3-phosphate acyltransferase that interacts either with a long-chain acyl-CoA or with an acyl-[acp]. The 1-acyl-sn-glycerol 3-phosphate is transformed into a 1,2-diacyl-sn-glycerol 3-phosphate (phosphatidic acid) through a 1-acylglycerol-3-phosphate O-acyltransferase. This compound is then converted into a CPD-diacylglycerol through a CTP phosphatidate cytididyltransferase. CPD-diacylglycerol can be transformed either into an L-1-phosphatidylserine or an L-1-phosphatidylglycerol-phosphate through a phosphatidylserine synthase or a phosphatidylglycerophosphate synthase, respectively. The L-1-phosphatidylserine transforms into L-1-phosphatidylethanolamine through a phosphatidylserine decarboxylase. On the other hand, L-1-phosphatidylglycerol-phosphate gets transformed into an L-1-phosphatidyl-glycerol through a phosphatidylglycerophosphatase. These 2 products combine to produce a cardiolipin and an ethanolamine. The L-1 phosphatidyl-glycerol can also interact with cardiolipin synthase resulting in a glycerol and a cardiolipin.

Reactions:
1. Dihydroxyacetone phosphate + Hydrogen Ion + NADPH => NADP + Glycerol 3-phosphate; enzyme: glycerol-3-phosphate dehydrogenase (aerobic); EC 1.1.1.94
2. Palmitoleyl-CoA + Glycerol 3-phosphate => Coenzyme A + LPA(16:1(9Z)/0:0); enzyme: Glycerol-3-phosphate acyltransferase (plsB)
3. LPA(16:1(9Z)/0:0) + Oleoyl-CoA => Coenzyme A + PA(16:1(9Z)/18:1(9Z))
4. PA(16:1(9Z)/18:1(9Z)) + Cytidine triphosphate + Hydrogen Ion => Pyrophosphate + CDP-DG(16:1(9Z)/18:1(9Z))
5. L-Serine + CDP-DG(16:1(9Z)/18:1(9Z)) => Cytidine monophosphate + PS(16:1(9Z)/18:1(9Z)) + Hydrogen Ion
6. PS(16:1(9Z)/18:1(9Z)) + Hydrogen Ion => Carbon dioxide + PE(16:1(9Z)/18:1(9Z)); enzyme: Phosphatidylserine decarboxylase proenzyme (psd)
7. LPA(16:1(9Z)/0:0) + acyl-[acp] => PA(16:1(9Z)/18:1(9Z)) + a holo-[acyl-carrier protein]; EC 2.3.1.51
8. acyl-[acp] + Glycerol 3-phosphate => a holo-[acyl-carrier protein] + LPA(16:1(9Z)/0:0); enzyme: Glycerol-3-phosphate acyltransferase (plsB); EC 2.3.1.15
9. CDP-DG(19:0cycw7/19:0cycw7) + Glycerol 3-phosphate => Cytidine monophosphate + Hydrogen Ion + PGP(19:0cycw7/19:0cycw7); EC 2.7.8.5
10. Water + PGP(19:0cycw7/19:0cycw7) => PG(19:0cycw7/19:0cycw7) + Phosphate; enzyme: phosphatidylglycerophosphatase
11. PG(16:1(9Z)/18:1(9Z)) + PG(19:0cycw7/19:0cycw7) => Glycerol + CL(16:1(9Z)/18:1(9Z)/19:0cycw7/19:0cycw7); enzyme: cardiolipin synthase (clsA); EC 2.7.8.-
12. PG(19:0cycw7/19:0cycw7) + PE(16:1(9Z)/18:1(9Z)) => Ethanolamine + CL(16:1(9Z)/18:1(9Z)/19:0cycw7/19:0cycw7)

Linked pathways:
Glycolysis and Pyruvate Dehydrogenase (SMP0000807) via Dihydroxyacetone phosphate

Proteins:
Cardiolipin synthase A (clsA, B7V5T6); acyl-[acp]; Phosphatidylserine decarboxylase proenzyme (psd, A6VD70); Glycerol-3-phosphate acyltransferase (plsB, B7V2U0)

Metabolites:
CDP-DG(16:1(9Z)/18:1(9Z)); CDP-DG(19:0cycw7/19:0cycw7); CL(16:1(9Z)/18:1(9Z)/19:0cycw7/19:0cycw7); Carbon dioxide; Coenzyme A; Cytidine monophosphate; Cytidine triphosphate; Dihydroxyacetone phosphate; Ethanolamine; Glycerol; Glycerol 3-phosphate; Hydrogen Ion; L-Serine; LPA(16:1(9Z)/0:0); NADP; NADPH; Oleoyl-CoA; PA(16:1(9Z)/18:1(9Z)); PE(16:1(9Z)/18:1(9Z)); PG(16:1(9Z)/18:1(9Z)); PG(19:0cycw7/19:0cycw7); PGP(19:0cycw7/19:0cycw7); PS(16:1(9Z)/18:1(9Z)); Palmitoleyl-CoA; Phosphate; Pyrophosphate; Water; a holo-[acyl-carrier protein]

References:
PMID 17038190, PMID 28767643, PMID 8654980, PMID 10984043, PMID 19047519

Pathway: Phospholipid Biosynthesis CL(16:1(9Z)/18:1(9Z)/19:0cycw7/19:0cycw7) (SMP0121939, PW123247)